One subsystem of SRR9220228.asm1 (Gibbons-Lab/2021_microbiome_course_data), a genome-scale metabolic model of an organism or community that the file does not name: 19 reactions and 11 genes.
The model file names no subsystems; reactions are grouped by the subsystem or pathway that their identifiers have in BiGG, VMH, KEGG or MetaCyc, so a group may be only a fragment of its pathway.

1. Ampicilin  transport out via proton antiport TtgABC system  cytoplasmexternal
   Ampicillin [cytosol] + H+ [periplasm] -> Ampicillin [extracellular space] + H+ [cytosol]
   Genes: (k141_484_38 and k141_69_88 and k141_69_89) or (k141_505_71 and k141_505_72 and k141_505_73)

2. Ampicilin  transport out via proton antiport TtgABC system  periplasmexternal
   Ampicillin [periplasm] + H+ [periplasm] -> Ampicillin [extracellular space] + H+ [cytosol]
   Genes: (k141_484_38 and k141_69_88 and k141_69_89) or (k141_505_71 and k141_505_72 and k141_505_73)

3. Chloramphenicol extrusion
   Chloramphenicol [cytosol] + H+ [periplasm] -> Chloramphenicol [extracellular space] + H+ [cytosol]
   Genes: (k141_484_38 and k141_69_88 and k141_69_89) or (k141_505_71 and k141_505_72 and k141_505_73)

4. Chloramphenicol extrusion via ABC system
   ATP [cytosol] + Chloramphenicol [cytosol] + H2O [cytosol] -> ADP [cytosol] + Chloramphenicol [extracellular space] + H+ [cytosol] + Phosphate [cytosol]
   Genes: k141_412_66

5. Formaldehyde extrusion pump
   Formaldehyde [cytosol] + H+ [periplasm] -> Formaldehyde [extracellular space] + H+ [cytosol]
   Genes: k141_116_6 and k141_505_145

6. Formaldehyde extrusion  pp
   Formaldehyde [cytosol] + H+ [periplasm] -> Formaldehyde [periplasm] + H+ [cytosol]
   Genes: k141_221_152

7. Indole 3 acetic acid export  periplasm
   H+ [periplasm] + Indole 3 acetate [cytosol] -> H+ [cytosol] + Indole 3 acetate [periplasm]

8. Indole transport out via proton antiport  cytosolexternal
   H+ [periplasm] + Indole [cytosol] -> H+ [cytosol] + Indole [extracellular space]
   Genes: (k141_484_38 and k141_69_88 and k141_69_89) or (k141_505_71 and k141_505_72 and k141_505_73)

9. Indole transport out via proton antiport  periplasmexternal
   H+ [periplasm] + Indole [periplasm] -> H+ [cytosol] + Indole [extracellular space]
   Genes: (k141_484_38 and k141_69_88 and k141_69_89) or (k141_505_71 and k141_505_72 and k141_505_73)

10. M xylene  transport out via proton antiport  cytosolexternal
   H+ [periplasm] + M-Xylene [cytosol] -> H+ [cytosol] + M-Xylene [extracellular space]
   Genes: (k141_484_38 and k141_69_88 and k141_69_89) or (k141_505_71 and k141_505_72 and k141_505_73)

11. M xylene transport out via proton antiport  periplasmexternal
   H+ [periplasm] + M-Xylene [periplasm] -> H+ [cytosol] + M-Xylene [extracellular space]
   Genes: (k141_484_38 and k141_69_88 and k141_69_89) or (k141_505_71 and k141_505_72 and k141_505_73)

12. Phenylethanol extrusiont via ABC system
   ATP [cytosol] + H2O [cytosol] + Phenylethyl alcohol [cytosol] -> ADP [cytosol] + H+ [cytosol] + Phenylethyl alcohol [extracellular space] + Phosphate [cytosol]
   Genes: k141_412_66

13. P xylene  transport out via proton antiport  cytosolexternal
   H+ [periplasm] + P-methyltoluene [cytosol] -> H+ [cytosol] + P-methyltoluene [extracellular space]
   Genes: (k141_484_38 and k141_69_88 and k141_69_89) or (k141_505_71 and k141_505_72 and k141_505_73)

14. P xylene transport out via proton antiport  periplasmexternal
   H+ [periplasm] + P-methyltoluene [periplasm] -> H+ [cytosol] + P-methyltoluene [extracellular space]
   Genes: (k141_484_38 and k141_69_88 and k141_69_89) or (k141_505_71 and k141_505_72 and k141_505_73)

15. Toluene  transport out via proton antiport  cytosolexternal
   H+ [periplasm] + Toluene [cytosol] -> H+ [cytosol] + Toluene [extracellular space]
   Genes: (k141_484_38 and k141_69_88 and k141_69_89) or (k141_505_71 and k141_505_72 and k141_505_73)

16. Toluene  transport out via proton antiport  cytosolperiplasm
   H+ [periplasm] + Toluene [cytosol] -> H+ [cytosol] + Toluene [periplasm]
   Genes: k141_184_119

17. Toluene transport out via proton antiport  periplasmexternal
   H+ [periplasm] + Toluene [periplasm] -> H+ [cytosol] + Toluene [extracellular space]
   Genes: (k141_484_38 and k141_69_88 and k141_69_89) or (k141_505_71 and k141_505_72 and k141_505_73)

18. Tetracycline transport via TtgABC  system
   H+ [periplasm] + Tetracycline [cytosol] -> H+ [cytosol] + Tetracycline [extracellular space]
   Genes: (k141_484_38 and k141_69_88 and k141_69_89) or (k141_505_71 and k141_505_72 and k141_505_73)

19. Tetracycline Efflux  MSF
   H+ [periplasm] + Tetracycline [cytosol] -> H+ [cytosol] + Tetracycline [periplasm]
   Genes: k141_184_119

Genes: k141_484_38, k141_69_88, k141_69_89, k141_505_71, k141_505_72, k141_505_73, k141_412_66, k141_116_6, k141_505_145, k141_221_152, k141_184_119

Subsystem: Transport, solvent extrusion